2676754.3 (emmamglass/Gardnerella_Pangenome): Propanoate metabolism
Organism: Bifidobacteriaceae bacterium NR002
4 reactions and 4 genes.
The model file names no subsystems; reactions are grouped by the subsystem or pathway that their identifiers have in BiGG, VMH, KEGG or MetaCyc, so a group may be only a fragment of its pathway.
Gene identifiers with a prefix, such as gva:HMPREF0424_0663, appear to be sequence matches in KEGG and can belong to other species.

- 2-Hydroxybutyrate + NAD ⇌ 2-Oxobutyrate + NADH + H+ in the cytosol. 2-Hydroxybutyrate:NAD+ oxidoreductase (EC 1.1.1.27), encoded by gva:HMPREF0424_0663.
- CoA + 2-Oxobutyrate ⇌ Formate + Propionyl-CoA in the cytosol. 2-Oxobutanoate formate lyase (EC 2.3.1.-, 2.3.1.54), encoded by gvg:HMPREF0421_20633.
- Phosphate + Propionyl-CoA ⇌ Propionyl phosphate + CoA in the cytosol. PTAALT-RXN (EC 2.3.1.-, 2.3.1.222, 2.3.1.8), encoded by gva:HMPREF0424_0624.
- Propionate + ATP ⇌ ADP + Propionyl phosphate in the cytosol. ATP:propanoate phosphotransferase (EC 2.7.2.1, 2.7.2.15), encoded by gva:HMPREF0424_0623.

Genes: gva:HMPREF0424_0663, gva:HMPREF0424_0624, gvg:HMPREF0421_20633, gva:HMPREF0424_0623